# 2-Oxocarboxylic acid metabolism - Tetragenococcus halophilus YJ1
KEGG pathway tey01210
Organism: Tetragenococcus halophilus YJ1 (Prokaryotes > Bacteria > Bacilli > Tetragenococcus)
Genes are placed on KEGG's reference pathway by orthology. The organism may not use every step.
Class: Pathway map

2-Oxocarboxylic acids, also called 2-oxo acids and alpha-keto acids, are the most elementary set of metabolites that includes pyruvate (2-oxopropanoate), 2-oxobutanoate, oxaloacetate (2-oxosuccinate) and 2-oxoglutarate. This diagram illustrates the architecture of chain extension and modification reaction modules for 2-oxocarboxylic acids. The chain extension module RM001 is a tricarboxylic pathway where acetyl-CoA derived carbon is used to extend the chain length by one. The chain modification modules RM002 (including RM032) and RM033, together with a reductive amination step (RC00006 or RC00036), generate basic and branched-chain amino acids, respectively. The modification module RM030 is used in the biosynthesis of glucosinolates, a class of plant secondary metabolites, for conversion to oxime followed by addition of thio-glucose moiety. Furthermore, the chain extension from 2-oxoadipate to 2-oxosuberate is followed by coenzyme B biosynthesis in methonogenic archaea.

Pyruvate oxidation, pyruvate => acetyl-CoA (module M00307, complete in this genome)
(1) Pyruvate + Thiamin diphosphate => 2-(alpha-Hydroxyethyl)thiamine diphosphate. Pyruvate + Thiamin diphosphate <=> 2-(alpha-Hydroxyethyl)thiamine diphosphate + CO2 (R00014, EC 1.2.4.1). Catalysed by pyruvate dehydrogenase E1 component subunit alpha: pdhA (GLW17_01565); pyruvate dehydrogenase E1 component subunit beta: GLW17_01560.
(2) 2-(alpha-Hydroxyethyl)thiamine diphosphate + Enzyme N6-(lipoyl)lysine <=> [Dihydrolipoyllysine-residue acetyltransferase] S-acetyldihydrolipoyllysine + Thiamin diphosphate (R03270, EC 1.2.4.1). Catalysed by pyruvate dehydrogenase E1 component subunit alpha: pdhA; pyruvate dehydrogenase E1 component subunit beta: GLW17_01560.
(3) [Dihydrolipoyllysine-residue acetyltransferase] S-acetyldihydrolipoyllysine => Acetyl-CoA + Enzyme N6-(dihydrolipoyl)lysine. Acetyl-CoA + Enzyme N6-(dihydrolipoyl)lysine <=> CoA + [Dihydrolipoyllysine-residue acetyltransferase] S-acetyldihydrolipoyllysine (R02569, EC 2.3.1.12). Catalysed by pyruvate dehydrogenase E2 component (dihydrolipoyllysine-residue acetyltransferase): GLW17_01555.
* Alternative to steps 1-3: Pyruvate => Acetyl-CoA. Pyruvate + CoA + NAD+ <=> Acetyl-CoA + CO2 + NADH + H+ (R00209, EC 1.2.1.104). Catalysed by pyruvate dehydrogenase E1 component subunit alpha: pdhA; pyruvate dehydrogenase E1 component subunit beta: GLW17_01560; dihydrolipoyl dehydrogenase: lpdA (GLW17_01550); pyruvate dehydrogenase E2 component (dihydrolipoyllysine-residue acetyltransferase): GLW17_01555. Alternatively: 2 Reduced ferredoxin + Acetyl-CoA + CO2 + 2 H+ <=> 2 Oxidized ferredoxin + Pyruvate + CoA (R01196, EC 1.2.7.1). Catalysed by pyruvate-ferredoxin/flavodoxin oxidoreductase: nifJ (GLW17_09440). Alternatively: Pyruvate + CoA + Oxidized flavodoxin <=> Acetyl-CoA + CO2 + Reduced flavodoxin (R10866, EC 1.2.8.1). Catalysed by pyruvate-ferredoxin/flavodoxin oxidoreductase: nifJ.
(4) Enzyme N6-(dihydrolipoyl)lysine => Enzyme N6-(lipoyl)lysine. Enzyme N6-(dihydrolipoyl)lysine + NAD+ <=> Enzyme N6-(lipoyl)lysine + NADH + H+ (R07618, EC 1.8.1.4). Catalysed by dihydrolipoyl dehydrogenase: lpdA.

Ectoine biosynthesis, aspartate => ectoine (module M00033, partly present)
(1) L-Aspartate => 4-Phospho-L-aspartate. ATP + L-Aspartate <=> ADP + 4-Phospho-L-aspartate (R00480, EC 2.7.2.4). Catalysed by aspartate kinase: GLW17_03620.
(2) 4-Phospho-L-aspartate => L-Aspartate 4-semialdehyde. L-Aspartate 4-semialdehyde + Orthophosphate + NADP+ <=> 4-Phospho-L-aspartate + NADPH + H+ (R02291, EC 1.2.1.11). Catalysed by aspartate-semialdehyde dehydrogenase: GLW17_05420.
(3) L-Aspartate 4-semialdehyde => L-2,4-Diaminobutanoate. L-Glutamate + L-Aspartate 4-semialdehyde <=> 2-Oxoglutarate + L-2,4-Diaminobutanoate (R06977, EC 2.6.1.76). Catalysed by diaminobutyrate-2-oxoglutarate transaminase: GLW17_11405.
(4) L-2,4-Diaminobutanoate => N(gamma)-Acetyldiaminobutyrate. Reaction R06978. No gene is listed for this step.
(5) N(gamma)-Acetyldiaminobutyrate => Ectoine. Reaction R06979. No gene is listed for this step.

Further reactions
* 3-Methyl-2-oxobutanoic acid <=> L-Valine. L-Valine + 2-Oxoglutarate <=> 3-Methyl-2-oxobutanoic acid + L-Glutamate (R01214, EC 2.6.1.42). Catalysed by branched-chain amino acid aminotransferase: GLW17_09105.
* (S)-3-Methyl-2-oxopentanoic acid <=> L-Isoleucine. L-Isoleucine + 2-Oxoglutarate <=> (S)-3-Methyl-2-oxopentanoic acid + L-Glutamate (R02199, EC 2.6.1.42). Catalysed by branched-chain amino acid aminotransferase: GLW17_09105.
* Isocitrate => 2-Oxoglutarate. Isocitrate + NAD+ <=> 2-Oxoglutarate + CO2 + NADH + H+ (R00709, EC 1.1.1.41). Catalysed by isocitrate dehydrogenase (NAD+): GLW17_07785.
* 2-Oxoglutarate <=> L-Glutamate. L-Alanine + 2-Oxoglutarate <=> Pyruvate + L-Glutamate (R00258, EC 2.6.1.2). Catalysed by alanine-synthesizing transaminase: GLW17_01655.
* 2-Oxoglutarate => Succinyl-CoA. 2-Oxoglutarate + CoA + NAD+ <=> Succinyl-CoA + CO2 + NADH + H+ (R08549, EC 1.2.1.105). Catalysed by dihydrolipoyl dehydrogenase: lpdA.
* 2-Oxoadipate => Glutaryl-CoA. 2-Oxoadipate + CoA + NAD+ <=> Glutaryl-CoA + CO2 + NADH + H+ (R01933, EC 1.2.1.-). Catalysed by dihydrolipoyl dehydrogenase: lpdA.
* (S)-2-Acetolactate => (R)-Acetoin. (S)-2-Acetolactate <=> (R)-Acetoin + CO2 (R02948, EC 4.1.1.5). Catalysed by acetolactate decarboxylase: budA (GLW17_09230).
* 3-Methyl-2-oxobutanoic acid => 2-Methylpropanoyl-CoA. 3-Methyl-2-oxobutanoic acid + CoA + NAD+ <=> 2-Methylpropanoyl-CoA + CO2 + NADH + H+ (R01210, EC 1.2.1.25). Catalysed by dihydrolipoyl dehydrogenase: lpdA.
* 2-Oxobutanoate <=> (S)-2-Aminobutanoate. (S)-2-Aminobutanoate + 2-Oxoglutarate <=> 2-Oxobutanoate + L-Glutamate (R10991, EC 2.6.1.42). Catalysed by branched-chain amino acid aminotransferase: GLW17_09105.
* (S)-3-Methyl-2-oxopentanoic acid => (S)-2-Methylbutanoyl-CoA. (S)-3-Methyl-2-oxopentanoic acid + CoA + NAD+ <=> (S)-2-Methylbutanoyl-CoA + CO2 + NADH + H+ (R03171, EC 1.2.1.25). Catalysed by dihydrolipoyl dehydrogenase: lpdA.
* 4-Methyl-2-oxopentanoate <=> L-Leucine. L-Leucine + 2-Oxoglutarate <=> 4-Methyl-2-oxopentanoate + L-Glutamate (R01090, EC 2.6.1.42). Catalysed by branched-chain amino acid aminotransferase: GLW17_09105.
* 4-Methyl-2-oxopentanoate => 3-Methylbutanoyl-CoA. 4-Methyl-2-oxopentanoate + CoA + NAD+ <=> 3-Methylbutanoyl-CoA + CO2 + NADH + H+ (R01651, EC 1.2.1.25). Catalysed by dihydrolipoyl dehydrogenase: lpdA.
* Links 2-Oxo-5-methylthiopentanoic acid and Homomethionine. 2-Oxo-5-methylthiopentanoic acid + L-Amino acid <=> Homomethionine + 2-Oxo acid (R08622, EC 2.6.1.-). Catalysed by branched-chain amino acid aminotransferase: GLW17_09105.
* Links 2-Oxo-6-methylthiohexanoic acid and Dihomomethionine. 2-Oxo-6-methylthiohexanoic acid + L-Amino acid <=> Dihomomethionine + 2-Oxo acid (R08626, EC 2.6.1.-). Catalysed by branched-chain amino acid aminotransferase: GLW17_09105.

Modules complete in this genome
* Pyruvate oxidation, pyruvate => acetyl-CoA (M00307)

Related pathways
* Citrate cycle (TCA cycle); Arginine biosynthesis; Alanine, aspartate and glutamate metabolism; Glycine, serine and threonine metabolism; Cysteine and methionine metabolism; Valine, leucine and isoleucine biosynthesis; Lysine biosynthesis; Lysine degradation; Pyruvate metabolism; Propanoate metabolism; Methane metabolism
